# Cardiolipin Biosynthesis CL(14:0/14:0/22:1(13Z)/22:1(13Z)) (SMP0096297, PW097320)

Organism: Drosophila melanogaster
Category: Metabolic

## Reactions and transport
1. NADH + Dihydroxyacetone phosphate + Hydrogen Ion => NAD + Glycerol 3-phosphate; catalyst: Glycerol-3-phosphate dehydrogenase [NAD(+)], cytoplasmic (Gpdh)
2. Tetradecanoyl-CoA + Glycerol 3-phosphate => Coenzyme A + LPA(14:0/0:0); catalyst: BcDNA.GH07066 (mino)
3. LPA(14:0/0:0) + Tetradecanoyl-CoA => Coenzyme A + PA(14:0/14:0); catalyst: 1-acyl-sn-glycerol-3-phosphate acyltransferase (Agpat1)
4. Transport: PA(14:0/14:0) [Mitochondrial Outer Membrane] => PA(14:0/14:0) [Mitochondrial Inner Membrane]
5. PA(14:0/14:0) + Cytidine triphosphate => CDP-DG(14:0/14:0) + Pyrophosphate; catalyst: Phosphatidate cytidylyltransferase (CdsA-RA); EC 2.7.7.41
6. CDP-DG(14:0/14:0) + Glycerol 3-phosphate => Cytidine monophosphate + PGP(14:0/14:0); catalyst: CDP-diacylglycerol--glycerol-3-phosphate 3-phosphatidyltransferase (PL D); EC 2.7.8.5
7. Water + PGP(14:0/14:0) => PG(14:0/14:0) + Phosphate; catalyst: Phosphatidylglycerophosphatase and protein-tyrosine phosphatase 1 (PTPMT1)
8. CDP-DG(22:1(13Z)/22:1(13Z)) + PG(14:0/14:0) => Cytidine monophosphate + CL(14:0/14:0/22:1(13Z)/22:1(13Z)); catalyst: Probable cardiolipin synthase (CMP-forming) (CLS)

## Linked pathways
Glycolysis via Dihydroxyacetone phosphate

## Proteins
Phosphatidate cytidylyltransferase (CdsA-RA, B6IDT4); BcDNA.GH07066 (mino, Q9Y137); 1-acyl-sn-glycerol-3-phosphate acyltransferase (Agpat1, Q9VYJ4); Glycerol-3-phosphate dehydrogenase [NAD(+)], cytoplasmic (Gpdh, Q9VML0); CDP-diacylglycerol--glycerol-3-phosphate 3-phosphatidyltransferase (PL D, Q9VE36); Phosphatidylglycerophosphatase and protein-tyrosine phosphatase 1 (PTPMT1, Q9VCI6); Probable cardiolipin synthase (CMP-forming) (CLS, Q9VBN4)

## Metabolites
CDP-DG(14:0/14:0); CDP-DG(22:1(13Z)/22:1(13Z)); CL(14:0/14:0/22:1(13Z)/22:1(13Z)); Coenzyme A; Cytidine monophosphate; Cytidine triphosphate; Dihydroxyacetone phosphate; Glycerol 3-phosphate; Hydrogen Ion; LPA(14:0/0:0); NAD; NADH; PA(14:0/14:0); PG(14:0/14:0); PGP(14:0/14:0); Phosphate; Pyrophosphate; Tetradecanoyl-CoA; Water

## Description
Cardiolipin (CL) is an important component of the inner mitochondrial membrane where it constitutes about 20% of the total lipid composition. It is essential for the optimal function of numerous enzymes that are involved in mitochondrial energy metabolism (Wikipedia). Cardiolipin biosynthesis occurs mainly in the mitochondria, but there also exists an alternative synthesis route for CDP-diacylglycerol that takes place in the endoplasmic reticulum. This second route may supplement this pathway. All membrane-localized enzymes are coloured dark green in the image. First, dihydroxyacetone phosphate (or glycerone phosphate) from glycolysis is used by the cytosolic enzyme glycerol-3-phosphate dehydrogenase [NAD(+)] to synthesize sn-glycerol 3-phosphate. Second, the mitochondrial outer membrane enzyme glycerol-3-phosphate acyltransferase esterifies an acyl-group to the sn-1 position of sn-glycerol 3-phosphate to form 1-acyl-sn-glycerol 3-phosphate (lysophosphatidic acid or LPA). Third, the enzyme 1-acyl-sn-glycerol-3-phosphate acyltransferase converts LPA into phosphatidic acid (PA or 1,2-diacyl-sn-glycerol 3-phosphate) by esterifying an acyl-group to the sn-2 position of the glycerol backbone. PA is then transferred to the inner mitochondrial membrane to continue cardiolipin synthesis. Fourth, magnesium-dependent phosphatidate cytidylyltransferase catalyzes the conversion of PA into CDP-diacylglycerol. Fifth, CDP-diacylglycerol--glycerol-3-phosphate 3-phosphatidyltransferase synthesizes phosphatidylglycerophosphate (PGP). Sixth, phosphatidylglycerophosphatase and protein-tyrosine phosphatase dephosphorylates PGP to form phosphatidylglycerol (PG). Last, cardiolipin synthase catalyzes the synthesis of cardiolipin by transferring a phosphatidyl group from a second CDP-diacylglycerol to PG. It requires a divalent metal cation cofactor.